Fatty Acid Metabolism in Streptomyces coelicolor
Subsystem of Streptomyces coelicolor A3(2) (jmcamza/biotech-strains-gems), a genome-scale metabolic model of Streptomyces coelicolor. It holds 14 reactions and 9 genes.
The model file names no subsystems; reactions are grouped by the subsystem or pathway that their identifiers have in BiGG, VMH, KEGG or MetaCyc, so a group may be only a fragment of its pathway.

1. Palmitoyl CoA desaturase  n C160CoA   n C161CoA, EC 1.14.19.1
   H+ + NADPH + O2 + Palmitoyl-CoA (n-C16:0CoA) => 2 H2O + Hexadecenoyl-CoA (n-C16:1CoA) + NADP+  (cytosol)
   Genes: NP_627874.1

2. Stearoyl CoA desaturase  n C180CoA   n C181CoA, EC 1.14.19.1
   H+ + NADPH + O2 + Stearoyl-CoA (n-C18:0CoA) => 2 H2O + NADP+ + Octadecenoyl-CoA (n-C18:1CoA)  (cytosol)
   Genes: NP_630790.1

3. FAO10
   ATP + 9 CoA + 7 FAD + 8 H2O + 8 NAD+ + Octadecenoate (n-C18:1) => 9 Acetyl-CoA + AMP + 7 FADH2 + 8 H+ + 8 NADH + Diphosphate  (cytosol)
   Genes: NP_625867.1 and NP_629538.1 and NP_630805.1 and NP_630860.1

4. FAO11
   ATP + 8 CoA + 6 FAD + 7 H2O + Hexadecenoate (n-C16:1) + 7 NAD+ => 8 Acetyl-CoA + AMP + 6 FADH2 + 7 H+ + 7 NADH + Diphosphate  (cytosol)
   Genes: NP_625867.1 and NP_629538.1 and NP_630805.1 and NP_630860.1

5. Fatty acid synthase  n C120, EC 2.3.1.85
   Decanoate (n-C10:0) + 3 H+ + Malonyl-CoA + 2 NADPH => CO2 + CoA + Dodecanoate (n-C12:0) + H2O + 2 NADP+  (cytosol)

6. Fatty acid synthase  n C140, EC 2.3.1.85
   Dodecanoate (n-C12:0) + 3 H+ + Malonyl-CoA + 2 NADPH => CO2 + CoA + H2O + 2 NADP+ + Tetradecanoate (n-C14:0)  (cytosol)
   Genes: NP_626634.1

7. Fatty acid oxidation (tetradecanoate)
   ATP + 7 CoA + 6 FAD + 6 H2O + 6 NAD+ + Tetradecanoate (n-C14:0) => 7 Acetyl-CoA + AMP + 6 FADH2 + 6 H+ + 6 NADH + Diphosphate  (cytosol)
   Genes: NP_625867.1 and NP_629538.1 and NP_630805.1 and NP_630860.1

8. Malonyl-CoA Decarboxylase cytoplasmic, EC 4.1.1.9
   H+ + Malonyl-CoA => Acetyl-CoA + CO2  (cytosol)
   Genes: NP_629925.1

9. PLCD
   H2O + Phosphatidyl 1D myo inositol => 1,2-Diacyl-sn-glycerol (dihexadecanoyl, n-C16:0) + H+ + 1D-myo-Inositol 1-phosphate  (cytosol)
   Genes: NP_733712.1

10. PLIPA1E160, EC 3.1.1.32
   H2O + Phosphatidylethanolamine (dihexadecanoyl, n-C16:0) => 2-Acyl-sn-glycero-3-phosphoethanolamine (n-C16:0) + H+ + Hexadecanoate (n-C16:0)  (cytosol)

11. Fatty acid oxidation (n-C16:0)
   ATP + 8 CoA + 7 FAD + 7 H2O + Hexadecanoate (n-C16:0) + 7 NAD+ => 8 Acetyl-CoA + AMP + 7 FADH2 + 7 H+ + 7 NADH + Diphosphate  (cytosol)
   Genes: NP_625867.1 and NP_629538.1 and NP_630805.1 and NP_630860.1

12. PLIPA1E180, EC 3.1.1.32
   H2O + Phosphatidylethanolamine (dioctadecanoyl, n-C18:0) => 2-Acyl-sn-glycero-3-phosphoethanolamine (n-C18:0) + H+ + Octadecanoate (n-C18:0)  (cytosol)

13. Fatty acid oxidation (octadecanoate)
   ATP + 9 CoA + 8 FAD + 8 H2O + 8 NAD+ + Octadecanoate (n-C18:0) => 9 Acetyl-CoA + AMP + 8 FADH2 + 8 H+ + 8 NADH + Diphosphate  (cytosol)
   Genes: NP_625867.1 and NP_629538.1 and NP_630805.1 and NP_630860.1

14. FAS200
   3 H+ + Malonyl-CoA + 2 NADPH + Octadecanoate (n-C18:0) => CO2 + CoA + H2O + 2 NADP+ + Arachidic acid  (cytosol)

Genes: NP_627874.1, NP_630790.1, NP_625867.1, NP_629538.1, NP_630805.1, NP_630860.1, NP_626634.1, NP_629925.1, NP_733712.1